Cationic antimicrobial peptide (CAMP) resistance - Devosia sp. D6-9
KEGG pathway devd01503
Organism: Devosia sp. D6-9 (Prokaryotes > Bacteria > Alphaproteobacteria > Devosia)
Projected from a reference pathway through KEGG orthologs, so not all of it need apply to this organism.
Only part of this genome's gene assignments is listed here.
Class: Human Diseases > Drug resistance: antimicrobial

Cationic antimicrobial peptides (CAMPs) play an important role in host defense against microbial infection and are key components of the innate immune response. These are found among all classes of life ranging from prokaryotes to humans. In addition to the natural peptides, thousands of synthetic variants have been produced. CAMPs weaken the integrity of the bacterial inner and outer membranes and subsequently kill bacterial cells. On the other hand, bacteria have developed a number of mechanisms against CAMPs. These resistance mechanisms include decreased affinity to CAMPs by substitution of anionic cell surface constituents with cationic molecules; biosynthesis and crosslinking of cell envelope components; external trapping mechanisms that bind or neutralize the CAMPs by direct secretion of proteins, or the release of CAMPs binding molecules from the host cell surface; membrane efflux pumps; and production of peptidases.

Interactions and regulation (reference wiring, genes placed by orthology):
lpxA activates KDO2-lipid A.

Genes:
lpxA (GHV40_12560): UDP-N-acetylglucosamine acyltransferase [K00677; EC 2.3.1.129]
GHV40_07045: peptidyl-prolyl cis-trans isomerase [K03767; EC 5.2.1.8]
